One subsystem of AGORA2 Enterococcus faecium TX1330, a genome-scale metabolic model of Enterococcus faecium TX1330, version 2.01: 168 reactions and 117 genes.

- ATP + H2O => ADP + H+ + phosphate in the cytosol. Demand for ATP, Cytosolic, no gene assigned.
- => DNA replication in the cytosol. DNA replication, encoded by (525279.3.peg.1090 and 525279.3.peg.1099 and 525279.3.peg.1100 and 525279.3.peg.1451 and 525279.3.peg.1470 and 525279.3.peg.1471 and 525279.3.peg.1474 and 525279.3.peg.1475 and 525279.3.peg.1477 and 525279.3.peg.1483 and 525279.3.peg.1593 and 525279.3.peg.1711 and 525279.3.peg.2113 and 525279.3.peg.2299 and 525279.3.peg.2304 and 525279.3.peg.2490 and 525279.3.peg.2568 and 525279.3.peg.32 and 525279.3.peg.332 and 525279.3.peg.387 and 525279.3.peg.388 and 525279.3.peg.468 and 525279.3.peg.927 and 525279.3.peg.934 and 525279.3.peg.935 and 525279.3.peg.948) or (525279.3.peg.1090 and 525279.3.peg.1099 and 525279.3.peg.1100 and 525279.3.peg.1470 and 525279.3.peg.1471 and 525279.3.peg.1474 and 525279.3.peg.1475 and 525279.3.peg.1477 and 525279.3.peg.1483 and 525279.3.peg.1593 and 525279.3.peg.2113 and 525279.3.peg.2299 and 525279.3.peg.2304 and 525279.3.peg.2490 and 525279.3.peg.32 and 525279.3.peg.332 and 525279.3.peg.387 and 525279.3.peg.388 and 525279.3.peg.927 and 525279.3.peg.934 and 525279.3.peg.935 and 525279.3.peg.948) or (525279.3.peg.1090 and 525279.3.peg.1099 and 525279.3.peg.1100 and 525279.3.peg.1470 and 525279.3.peg.1471 and 525279.3.peg.1474 and 525279.3.peg.1475 and 525279.3.peg.1477 and 525279.3.peg.1483 and 525279.3.peg.1593 and 525279.3.peg.2113 and 525279.3.peg.2299 and 525279.3.peg.2304 and 525279.3.peg.2568 and 525279.3.peg.32 and 525279.3.peg.332 and 525279.3.peg.387 and 525279.3.peg.388 and 525279.3.peg.927 and 525279.3.peg.934 and 525279.3.peg.935 and 525279.3.peg.948) or (525279.3.peg.1090 and 525279.3.peg.1099 and 525279.3.peg.1100 and 525279.3.peg.1470 and 525279.3.peg.1471 and 525279.3.peg.1474 and 525279.3.peg.1475 and 525279.3.peg.1477 and 525279.3.peg.1483 and 525279.3.peg.1593 and 525279.3.peg.2113 and 525279.3.peg.2299 and 525279.3.peg.2304 and 525279.3.peg.32 and 525279.3.peg.332 and 525279.3.peg.387 and 525279.3.peg.388 and 525279.3.peg.468 and 525279.3.peg.927 and 525279.3.peg.934 and 525279.3.peg.935 and 525279.3.peg.948) or (525279.3.peg.1090 and 525279.3.peg.1099 and 525279.3.peg.1100 and 525279.3.peg.1470 and 525279.3.peg.1471 and 525279.3.peg.1474 and 525279.3.peg.1475 and 525279.3.peg.1483 and 525279.3.peg.1593 and 525279.3.peg.1711 and 525279.3.peg.2113 and 525279.3.peg.2299 and 525279.3.peg.2304 and 525279.3.peg.2490 and 525279.3.peg.32 and 525279.3.peg.332 and 525279.3.peg.387 and 525279.3.peg.388 and 525279.3.peg.927 and 525279.3.peg.934 and 525279.3.peg.935 and 525279.3.peg.948) or (525279.3.peg.1090 and 525279.3.peg.1099 and 525279.3.peg.1100 and 525279.3.peg.1470 and 525279.3.peg.1471 and 525279.3.peg.1474 and 525279.3.peg.1475 and 525279.3.peg.1483 and 525279.3.peg.1593 and 525279.3.peg.1711 and 525279.3.peg.2113 and 525279.3.peg.2299 and 525279.3.peg.2304 and 525279.3.peg.32 and 525279.3.peg.332 and 525279.3.peg.387 and 525279.3.peg.388 and 525279.3.peg.468 and 525279.3.peg.927 and 525279.3.peg.934 and 525279.3.peg.935 and 525279.3.peg.948).
- => Protein biosynthesis in the cytosol. Protein biosynthesis, encoded by 525279.3.peg.1193 and 525279.3.peg.1217 and 525279.3.peg.122 and 525279.3.peg.1257 and 525279.3.peg.1258 and 525279.3.peg.1389 and 525279.3.peg.1469 and 525279.3.peg.1476 and 525279.3.peg.1478 and 525279.3.peg.1480 and 525279.3.peg.1539 and 525279.3.peg.1540 and 525279.3.peg.1543 and 525279.3.peg.1544 and 525279.3.peg.1545 and 525279.3.peg.1546 and 525279.3.peg.1547 and 525279.3.peg.1548 and 525279.3.peg.1549 and 525279.3.peg.1550 and 525279.3.peg.1551 and 525279.3.peg.1552 and 525279.3.peg.1553 and 525279.3.peg.1554 and 525279.3.peg.1555 and 525279.3.peg.1556 and 525279.3.peg.1557 and 525279.3.peg.1558 and 525279.3.peg.1559 and 525279.3.peg.1560 and 525279.3.peg.1561 and 525279.3.peg.1562 and 525279.3.peg.1563 and 525279.3.peg.1567 and 525279.3.peg.1568 and 525279.3.peg.1569 and 525279.3.peg.1571 and 525279.3.peg.1578 and 525279.3.peg.1627 and 525279.3.peg.1889 and 525279.3.peg.1890 and 525279.3.peg.1891 and 525279.3.peg.1899 and 525279.3.peg.1928 and 525279.3.peg.1929 and 525279.3.peg.2000 and 525279.3.peg.2084 and 525279.3.peg.2089 and 525279.3.peg.2111 and 525279.3.peg.2146 and 525279.3.peg.2148 and 525279.3.peg.2197 and 525279.3.peg.2198 and 525279.3.peg.2265 and 525279.3.peg.2287 and 525279.3.peg.2327 and 525279.3.peg.2329 and 525279.3.peg.2366 and 525279.3.peg.2482 and 525279.3.peg.2495 and 525279.3.peg.2508 and 525279.3.peg.33 and 525279.3.peg.384 and 525279.3.peg.385 and 525279.3.peg.386 and 525279.3.peg.469 and 525279.3.peg.476 and 525279.3.peg.480 and 525279.3.peg.506 and 525279.3.peg.585 and 525279.3.peg.590 and 525279.3.peg.623 and 525279.3.peg.63 and 525279.3.peg.64 and 525279.3.peg.657 and 525279.3.peg.658 and 525279.3.peg.667 and 525279.3.peg.67.
- => RNA transcription in the cytosol. RNA transcription, encoded by 525279.3.peg.1468 and 525279.3.peg.1570 and 525279.3.peg.1592 and 525279.3.peg.1751 and 525279.3.peg.1853 and 525279.3.peg.1854 and 525279.3.peg.1905 and 525279.3.peg.2204 and 525279.3.peg.2205 and 525279.3.peg.466 and 525279.3.peg.586 and 525279.3.peg.928 and 525279.3.peg.954.
Boundary reactions, cytosol, leaves the system: 2-(Hydroxymethyl)phenol; Hydroquinone; Sodium; teichuronic acid (GlcA + GalNac, 45 repeating unit).
Boundary reactions, cytosol, both ways: 4,5-dihydroxy-2,3-pentanedione; Produced biomass; Peptidoglycan polymer (n-1 subunits).
Boundary reactions, extracellular space, both ways: 1,5-Diaminopentane; 2-Oxobutanoate; L-dopa; 4-Aminobutanoate; 4-Amino-5-hydroxymethyl-2-methylpyrimidine; 7-Aminoclonazepam; chenodeoxycholate; Acetate; Acetaldehyde; N-acetyl-D-glucosamine; (R)-Acetoin; Adenosine; Adenosylcobalamin; D-alanine; L-alanine; L-alanyl-L-aspartate; L-alanyl-L-glutamine; L-alanyl-L-glutamate; L-alanylglycine; L-alanyl-L-histidine; L-alanyl-L-leucine; L-alanyl-L-threonine; 7-Amino Nitrozepam; L-arabinose; Arabinotriose; Arbutin; L-arginine; Arsenobetaine; Biotin; calcium(2+); Cadmium; cellobiose; L-cysteinylglycine; Chloramphenicol; Choline; Cholate; Choline sulfate; Chloride; Carbon dioxide; Co2+; L-Carnitine; crotonobetaine; Cu2+; Cytidine; Clonazepam; 2-deoxyadenosine; Deoxycytidine; Dextrin; Gemcitabine; 2,2-Difluorodeoxyuridine; glycochenodeoxycholate; Deoxyguanosine; 1,4-Dihydroxy-2-naphthoate; Deoxyinosine; Dopamine; 2-deoxy-D-ribose; Deoxyuridine; Ethanol; Fe2+; Fe3+; Ferrichrome; Folate; Formate; D-Fructose; D-Galactose; gamma-butyrobetaine; glycocholate; D-glucose; L-glutamine; L-glutamate; Glycine; Glycyl-L-asparagine; Glycyl-L-aspartate; glycine betaine; Glycerol; Gly-Cys; Glycyl-L-glutamine; Glycyl-L-glutamate; Glycylleucine; Glycyl-L-methionine; Glycylphenylalanine; Glycylproline; Glycyl-L-tyrosine; proton; Water; Hg2+; L-histidine; Hypoxanthine; L-isoleucine; Inosine; potassium; Kestose (2 fru, 1 glc inulin-type fructo-oligosaccharide); Kestopentaose (4 fru, 1 glc inulin-type fructo-oligosaccharide); Kestotetraose (3 fru, 1 glc inulin-type fructo-oligosaccharide); D-lactate; L-lactate; Lactulose; Lactose; L-leucine; L-lysine; L-malate; Maltose; Maltohexaose; maltotriose; D-Mannose; mannotriose (beta-1,4); D-Methionine; L-methionine; L-methionyl-L-alanine; L-Methionine Sulfoxide; magnesium; Mn2+; D-Mannitol; Menaquinone 7; Menaquinone 8; Sodium; Nicotinate; Nitrosochloramphenicol; Ammonium; Nitrite; Nitrazepam, Benzalin, Neozepam; O2; Ornithine; Lead; L-phenylalanine; hydrogenphosphate; (R)-Pantothenate; L-proline; Putrescine; Pyridoxal; D-ribose; Riboflavin; Salicin; D-glucitol; D-serine; L-serine; sulfate; Spermidine; Stachyose; Succinate; Sucrose; Taurine; taurocholate; taurochenodeoxycholate; Thiamin; L-threonine; Thymidine; Trehalose; L-tryptophan; Tyramine.
Boundary reactions, extracellular space, both ways: L-tyrosine; uracil; Uridine; L-valine; Xanthine; aldehydo-D-xylose; Zinc.

Subsystem: Exchange/demand reaction